Methane metabolism in Escherichia coli 90 0091
Subsystem of AGORA2 Escherichia coli 90 0091, a genome-scale metabolic model of Escherichia coli 90 0091, version 2.01. It holds 5 reactions and 6 genes.

1. 6-phospho-3-hexuloisomerase (6P3HXI), EC 5.3.1.27
   D-arabino-6-Phospho-hex-3-ulose <-> D-Fructose 6-phosphate  (cytosol)
   Genes: WP_001149589.1 or BC08_RS25110

2. alpha,beta-Dihydroxyethyl-TPP:formaldehyde glycolaldehydetransferase (FALDGAT)
   alpha,beta-Dihydroxyethyl-ThDP + formaldehyde <-> glycerone + H+ + Thiamine diphosphate  (cytosol)
   Genes: WP_000006821.1

3. D-Xylulose-5-phosphate:formaldehyde glycolaldehydetransferase (X5PGAT)
   formaldehyde + D-xylulose 5-phosphate(2-) <-> glycerone + Glyceraldehyde 3-phosphate  (cytosol)
   Genes: WP_000006821.1

4. formaldehyde dehydrogenase (FALDH2), EC 1.1.1, 1.1.1.284
   hydroxymethylglutathione + NAD+ <-> S-formylglutathionate(1-) + H+ + NADH  (cytosol)
   Genes: BC08_RS03505 or WP_000842102.1

5. S-(hydroxymethyl)glutathione:NADP+ oxidoreductase (SHMGTyOX), EC 1.1.1.284
   S-(hydroxymethyl)glutathione(1-) + NADP+ <-> S-formylglutathionate(1-) + H+ + NADPH  (cytosol)
   Genes: WP_000646142.1 or (BC08_RS03505 or WP_000842102.1)